AGORA2 Lactobacillus plantarum subsp plantarum NC8: Propanoate metabolism
Organism: Lactobacillus plantarum subsp plantarum NC8
10 reactions and 32 genes.
Reactions are grouped by the subsystem they have in other AGORA2 strains.

- 2-Hydroxybutyrate + NAD+ ⇌ 2-Oxobutanoate + H+ + NADH in the cytoplasm. 2-Hydroxybutyrate:NAD+ Oxidoreductase (EC 1.1.1.27), encoded by WP_003642078.1 or WP_003644197.1 or NC8_RS08135 or NC8_RS12965 or NC8_RS05140 or NC8_RS07530 or NC8_RS04400 or WP_003644108.1 or C7M33_RS01405 [WP_003641455.1] or NC8_RS12010 or WP_003643761.1.
- 2-Oxobutanoate + CoA → Formate + Propanoyl-CoA in the cytoplasm. 2-Oxobutanoate formate lyase (EC 2.3.1.54), encoded by NC8_RS01405.
- choloyl-CoA(4-) + Propanoyl-CoA ⇌ 3alpha,7alpha,12alpha-trihydroxy-24-oxo-5beta-cholestan-26-oyl-CoA(4-) + CoA in the cytoplasm. Propanoyl-CoA:acetyl-CoA C-acyltransferase, encoded by NC8_RS14600 or NC8_RS04605 or NC8_RS10905 or WP_003644454.1 or WP_003643794.1.
- phosphate + Propanoyl-CoA → CoA + Propanoyl phosphate in the cytoplasm. Phosphate acetyltransferase (EC 2.3.1.8), encoded by NC8_RS06355 or WP_003643981.1.
- ADP + Propanoyl phosphate ⇌ ATP + Propionate in the cytoplasm. Propionate kinase (EC 2.7.2.1), encoded by NC8_RS04190 or C7M33_RS07200 [WP_003641803.1] or WP_003641555.1 or NC8_RS03795 or NC8_RS12500 or C7M33_RS07685 [WP_003643729.1].
- (S)-methylmalonyl-CoA(5-) + Pyruvate ⇌ Oxaloacetate + Propanoyl-CoA in the cytoplasm. S 2 Methyl 3 oxopropanoyl CoA pyruvate carboxyltransferase, encoded by NC8_RS13950 or WP_003642605.1.
- Malonyl-CoA + Pyruvate ⇌ Acetyl-CoA + Oxaloacetate in the cytoplasm. Malonyl CoA pyruvate carboxytransferase, encoded by NC8_RS13950 or WP_003642605.1.
- ATP + H+ + Isobutyrate, 2-Methylpropanoate ⇌ 2-Methylpropanoyl phosphate + ADP in the cytoplasm. ATP:branched-chain-fatty-acid 1-phosphotransferase, encoded by WP_003641497.1 or dapG [WP_003641214.1].
- H2O + (S)-methylmalonyl-CoA(5-) ⇌ Methylmalonate + CoA + H+ in the cytoplasm. (S)-Methylmalonyl-CoA hydrolase, encoded by NC8_RS09880.
- CoA + 3-oxopropanoate + NADP+ ⇌ H+ + Malonyl-CoA + NADPH in the cytoplasm. 3-Oxopropanoate:NADP+ oxidoreductase (decarboxylating, CoA-acetylating), encoded by C7M33_RS01970 [WP_003642703.1] or NC8_RS13495.